AGORA 1.03 Corynebacterium kroppenstedtii DSM 44385: Fatty acid oxidation
Organism: Corynebacterium kroppenstedtii DSM 44385
8 reactions and 3 genes.

- Acetyl-CoA + Butanoyl-CoA <=> 3-Oxohexanoyl-CoA + Coenzyme A in the cytosol. acetyl-CoA C-acyltransferase (butanoyl-CoA) (r) (EC 2.3.1.16, 2.3.1.9), encoded by (g.2752.peg.1488 or g.2752.peg.1241 or g.2752.peg.2029) or (g.2752.peg.1241 or g.2752.peg.1488).
- Acetyl-CoA + Hexanoyl-CoA (n-C6:0CoA) <=> 3-Oxooctanoyl-CoA + Coenzyme A in the cytosol. acetyl-CoA C-acyltransferase (hexanoyl-CoA) (r) (EC 2.3.1.9), encoded by g.2752.peg.1241 or g.2752.peg.1488 or g.2752.peg.2029.
- Acetyl-CoA + Octanoyl-CoA (n-C8:0CoA) <=> 3-Oxodecanoyl-CoA + Coenzyme A in the cytosol. acetyl-CoA C-acyltransferase (octanoyl-CoA) (r) (EC 2.3.1.16, 2.3.1.9), encoded by g.2752.peg.2029 or g.2752.peg.1488 or g.2752.peg.1241.
- Acetyl-CoA + Decanoyl-CoA (n-C10:0CoA) <=> 3-Oxododecanoyl-CoA + Coenzyme A in the cytosol. acetyl-CoA C-acyltransferase (decanoyl-CoA) (r) (EC 2.3.1.9), encoded by g.2752.peg.1241 or g.2752.peg.1488 or g.2752.peg.2029.
- Acetyl-CoA + Dodecanoyl-CoA (n-C12:0CoA) <=> 3-Oxotetradecanoyl-CoA + Coenzyme A in the cytosol. acetyl-CoA C-acyltransferase (dodecanoyl-CoA) (r) (EC 2.3.1.16, 2.3.1.9), encoded by g.2752.peg.1488 or g.2752.peg.1241 or g.2752.peg.2029.
- Acetyl-CoA + Tetradecanoyl-CoA (n-C14:0CoA) <=> 3-oxopalmitoyl-CoA(4-) + Coenzyme A in the cytosol. acetyl-CoA C-acyltransferase (tetradecanoyl-CoA) (r) (EC 2.3.1.155, 2.3.1.16, 2.3.1.9), encoded by g.2752.peg.1488 or g.2752.peg.1241 or g.2752.peg.2029.
- acyl carrier protein + Acetyl-CoA <=> Acetyl-ACP + Coenzyme A in the cytosol. Acetyl Coenzyme A Acp Transacylase (EC 2.3.1.-, 2.3.1.179, 2.3.1.180), no gene assigned.
- acyl carrier protein + Malonyl-CoA <=> Coenzyme A + Malonyl-[acyl-carrier protein] in the cytosol. Malonyl Coenzyme A-Acp Transacylase (EC 2.3.1.-, 2.3.1.0, 2.3.1.39), no gene assigned.